Path2Models BMID000000142722: Benzoxazinoid biosynthesis
Organism: Escherichia coli UMNK88
1 reaction and 1 gene.
The model assigns no subsystems; reactions are grouped by the KEGG pathway of their KEGG reaction, so a group may be only a fragment of its pathway. Arrows are two-way because the pipeline did not curate directions.

1. (1S,2R)-1-C-(indol-3-yl)glycerol 3-phosphate D-glyceraldehyde-3-phosphate-lyase (MNXR5141_i), EC 4.1.2.8, 4.2.1.20
   indole + D-glyceraldehyde 3-phosphate ⇌ (1S,2R)-1-C-(indol-3-yl)glycerol 3-phosphate(2-)  (intracellular)
   Genes: UMNK88_1590